EMBL GEMs Bacillus massilioanorexius AP8: Glyoxylate Metabolism
Organism: Bacillus massilioanorexius AP8
4 reactions and 3 genes.
The model file names no subsystems; reactions are grouped by the subsystem or pathway that their identifiers have in BiGG, VMH, KEGG or MetaCyc, so a group may be only a fragment of its pathway.

1. Glyoxalate carboligase, EC 4.1.1.47
   2 Glyoxylate + H+ -> 2-Hydroxy-3-oxopropanoate + CO2  (cytosol)
   Genes: WP_019241901.1

2. Glycerate kinase, EC 2.7.1.31
   ATP + (R)-Glycerate -> 3-Phospho-D-glycerate + ADP + H+  (cytosol)
   Genes: WP_019240606.1

3. Glycolate dehydrogenase (NAD), EC 1.1.1.79
   Glyoxylate + H+ + Nicotinamide adenine dinucleotide - reduced -> Glycolate + Nicotinamide adenine dinucleotide  (cytosol)
   Genes: WP_019243868.1

4. Glycolate dehydrogenase (NADP), EC 1.1.1.79
   Glyoxylate + H+ + Nicotinamide adenine dinucleotide phosphate - reduced -> Glycolate + Nicotinamide adenine dinucleotide phosphate  (cytosol)
   Genes: WP_019243868.1

Genes: WP_019241901.1, WP_019240606.1, WP_019243868.1